methylglyoxal degradation III in an organism or community that the file does not name
Subsystem of AC (cumbof/muODE), a genome-scale metabolic model of an organism or community that the file does not name. It holds 27 reactions and 18 genes.

- NAD + Glycerol <=> H+ + NADH + D-Glyceraldehyde in the cytosol. Glycerol:NAD+ oxidoreductase (EC 1.1.1.1), encoded by CP102254_1_1132 or CP102254_1_1428 or CP102254_1_157 or CP102254_1_2077 or CP102254_1_2366 or CP102254_1_2567 or CP102254_1_3108 or CP102254_1_777 or CP102254_1_817.
- NADP + Glycerol <=> H+ + NADPH + D-Glyceraldehyde in the cytosol. Glycerol:NADP+ oxidoreductase (EC 1.1.1.2), encoded by CP102254_1_1132 or CP102254_1_1164 or CP102254_1_1428 or CP102254_1_1535 or CP102254_1_157 or CP102254_1_1631 or CP102254_1_1654 or CP102254_1_1861 or CP102254_1_2039 or CP102254_1_2366 or CP102254_1_2567 or CP102254_1_3108 or CP102254_1_3320 or CP102254_1_369 or CP102254_1_658 or CP102254_1_817.
- NADP + Xylitol <=> H+ + NADPH + Xylose in the cytosol. Xylitol:NADP+ oxidoreductase (EC 1.1.1.21), encoded by CP102254_1_1164 or CP102254_1_1535 or CP102254_1_1631 or CP102254_1_1654 or CP102254_1_1861 or CP102254_1_2039 or CP102254_1_2567 or CP102254_1_3108 or CP102254_1_3320 or CP102254_1_658 or CP102254_1_817.
- NAD + L-Lyxitol <=> H+ + NADH + L-Arabinose in the cytosol. L-Arabitol:NAD+ 1-oxidoreductase (EC 1.1.1.21), encoded by CP102254_1_1164 or CP102254_1_1535 or CP102254_1_1631 or CP102254_1_1654 or CP102254_1_1861 or CP102254_1_2039 or CP102254_1_2567 or CP102254_1_3108 or CP102254_1_3320 or CP102254_1_658 or CP102254_1_817.
- NADP + L-Lyxitol <=> H+ + NADPH + L-Arabinose in the cytosol. L-Arabitol:NADP+ 1-oxidoreductase (EC 1.1.1.21), encoded by CP102254_1_1164 or CP102254_1_1535 or CP102254_1_1631 or CP102254_1_1654 or CP102254_1_1861 or CP102254_1_2039 or CP102254_1_2567 or CP102254_1_3108 or CP102254_1_3320 or CP102254_1_658 or CP102254_1_817.
- NADP + Sorbitol <=> H+ + D-Glucose + NADPH in the cytosol. D-Glucitol:NADP+ 1-oxidoreductase (EC 1.1.1.21), encoded by CP102254_1_1164 or CP102254_1_1535 or CP102254_1_1631 or CP102254_1_1654 or CP102254_1_1861 or CP102254_1_2039 or CP102254_1_2567 or CP102254_1_3108 or CP102254_1_3320 or CP102254_1_658 or CP102254_1_817.
- NADP + 1,2-Propanediol <=> H+ + NADPH + Lactaldehyde in the cytosol. Propane-1,2-diol:NAD+ 1-oxidoreductase (EC 1.1.1.21), encoded by CP102254_1_1164 or CP102254_1_1535 or CP102254_1_1631 or CP102254_1_1654 or CP102254_1_1861 or CP102254_1_2039 or CP102254_1_2567 or CP102254_1_3108 or CP102254_1_3320 or CP102254_1_658 or CP102254_1_817.
- NAD + Lactaldehyde <=> H+ + NADH + 2-Oxopropanal in the cytosol. Lactaldehyde:NAD+ 1-oxidoreductase (EC 1.1.1.21), encoded by CP102254_1_1164 or CP102254_1_1535 or CP102254_1_1631 or CP102254_1_1654 or CP102254_1_1861 or CP102254_1_2039 or CP102254_1_2567 or CP102254_1_3108 or CP102254_1_3320 or CP102254_1_658 or CP102254_1_817.
- NAD + D-Lactaldehyde <=> H+ + NADH + 2-Oxopropanal in the cytosol. (R)-Lactaldehyde:NAD+ oxidoreductase (EC 1.1.1.21), encoded by CP102254_1_1164 or CP102254_1_1535 or CP102254_1_1631 or CP102254_1_1654 or CP102254_1_1861 or CP102254_1_2039 or CP102254_1_2567 or CP102254_1_3108 or CP102254_1_3320 or CP102254_1_658 or CP102254_1_817.
- H+ + NADPH + 2-Oxopropanal <=> NADP + Acetol in the cytosol. aldose reductase (methylglyoxal) (EC 1.1.1.21), encoded by CP102254_1_1164 or CP102254_1_1535 or CP102254_1_1631 or CP102254_1_1654 or CP102254_1_1861 or CP102254_1_2039 or CP102254_1_2567 or CP102254_1_3108 or CP102254_1_3320 or CP102254_1_658 or CP102254_1_817.
- NAD + L-Lactaldehyde <=> H+ + NADH + 2-Oxopropanal in the cytosol. Lactaldehyde:NAD+ 1-oxidoreductase (EC 1.1.1.21), encoded by CP102254_1_1164 or CP102254_1_1535 or CP102254_1_1631 or CP102254_1_1654 or CP102254_1_1861 or CP102254_1_2039 or CP102254_1_2567 or CP102254_1_3108 or CP102254_1_3320 or CP102254_1_658 or CP102254_1_817.
- NAD + Alditol <=> H+ + NADH + Aldose in the cytosol. Alditol:NAD+ 1-oxidoreductase (EC 1.1.1.21), encoded by CP102254_1_1164 or CP102254_1_1535 or CP102254_1_1631 or CP102254_1_1654 or CP102254_1_1861 or CP102254_1_2039 or CP102254_1_2567 or CP102254_1_3108 or CP102254_1_3320 or CP102254_1_658 or CP102254_1_817.
- NADP + Alditol <=> H+ + NADPH + Aldose in the cytosol. Alditol:NADP+ 1-oxidoreductase (EC 1.1.1.21), encoded by CP102254_1_1164 or CP102254_1_1535 or CP102254_1_1631 or CP102254_1_1654 or CP102254_1_1861 or CP102254_1_2039 or CP102254_1_2567 or CP102254_1_3108 or CP102254_1_3320 or CP102254_1_658 or CP102254_1_817.
- H+ + NADH + Galactose <=> NAD + Dulcose in the cytosol. galactitol:NAD+ 1-oxidoreductase (EC 1.1.1.21), encoded by CP102254_1_1164 or CP102254_1_1535 or CP102254_1_1631 or CP102254_1_1654 or CP102254_1_1861 or CP102254_1_2039 or CP102254_1_2567 or CP102254_1_3108 or CP102254_1_3320 or CP102254_1_658 or CP102254_1_817.
- H+ + NADPH + Galactose <=> NADP + Dulcose in the cytosol. galactitol:NADP+ 1-oxidoreductase (EC 1.1.1.21), encoded by CP102254_1_1164 or CP102254_1_1535 or CP102254_1_1631 or CP102254_1_1654 or CP102254_1_1861 or CP102254_1_2039 or CP102254_1_2567 or CP102254_1_3108 or CP102254_1_3320 or CP102254_1_658 or CP102254_1_817.
- H+ + NADH + beta D-Galactose <=> NAD + Dulcose in the cytosol. galactitol:NAD+ 1-oxidoreductase (EC 1.1.1.21), encoded by CP102254_1_1164 or CP102254_1_1535 or CP102254_1_1631 or CP102254_1_1654 or CP102254_1_1861 or CP102254_1_2039 or CP102254_1_2567 or CP102254_1_3108 or CP102254_1_3320 or CP102254_1_658 or CP102254_1_817.
- H+ + NADH + alpha-D-Galactose <=> NAD + Dulcose in the cytosol. galactitol:NAD+ 1-oxidoreductase (EC 1.1.1.21), encoded by CP102254_1_1164 or CP102254_1_1535 or CP102254_1_1631 or CP102254_1_1654 or CP102254_1_1861 or CP102254_1_2039 or CP102254_1_2567 or CP102254_1_3108 or CP102254_1_3320 or CP102254_1_658 or CP102254_1_817.
- H+ + NADPH + beta D-Galactose <=> NADP + Dulcose in the cytosol. galactitol:NADP+ 1-oxidoreductase (EC 1.1.1.21), encoded by CP102254_1_1164 or CP102254_1_1535 or CP102254_1_1631 or CP102254_1_1654 or CP102254_1_1861 or CP102254_1_2039 or CP102254_1_2567 or CP102254_1_3108 or CP102254_1_3320 or CP102254_1_658 or CP102254_1_817.
- H+ + NADPH + alpha-D-Galactose <=> NADP + Dulcose in the cytosol. galactitol:NADP+ 1-oxidoreductase (EC 1.1.1.21), encoded by CP102254_1_1164 or CP102254_1_1535 or CP102254_1_1631 or CP102254_1_1654 or CP102254_1_1861 or CP102254_1_2039 or CP102254_1_2567 or CP102254_1_3108 or CP102254_1_3320 or CP102254_1_658 or CP102254_1_817.
- NADP + Xylitol <=> H+ + NADPH + alpha-D-Xylose in the cytosol. xylitol:NADP+ oxidoreductase (EC 1.1.1.21), encoded by CP102254_1_1164 or CP102254_1_1535 or CP102254_1_1631 or CP102254_1_1654 or CP102254_1_1861 or CP102254_1_2039 or CP102254_1_2567 or CP102254_1_3108 or CP102254_1_3320 or CP102254_1_658 or CP102254_1_817.
- NADP + Xylitol <=> H+ + NADPH + beta-D-Xylose in the cytosol. xylitol:NADP+ oxidoreductase (EC 1.1.1.21), encoded by CP102254_1_1164 or CP102254_1_1535 or CP102254_1_1631 or CP102254_1_1654 or CP102254_1_1861 or CP102254_1_2039 or CP102254_1_2567 or CP102254_1_3108 or CP102254_1_3320 or CP102254_1_658 or CP102254_1_817.
- NAD + L-Lyxitol <=> H+ + NADH + beta-L-Arabinose in the cytosol. L-Arabitol:NAD+ 1-oxidoreductase (EC 1.1.1.21), encoded by CP102254_1_1164 or CP102254_1_1535 or CP102254_1_1631 or CP102254_1_1654 or CP102254_1_1861 or CP102254_1_2039 or CP102254_1_2567 or CP102254_1_3108 or CP102254_1_3320 or CP102254_1_658 or CP102254_1_817.
- NADP + L-Lyxitol <=> H+ + NADPH + beta-L-Arabinose in the cytosol. L-Arabitol:NADP+ 1-oxidoreductase (EC 1.1.1.21), encoded by CP102254_1_1164 or CP102254_1_1535 or CP102254_1_1631 or CP102254_1_1654 or CP102254_1_1861 or CP102254_1_2039 or CP102254_1_2567 or CP102254_1_3108 or CP102254_1_3320 or CP102254_1_658 or CP102254_1_817.
- NAD + L-Lyxitol <=> H+ + NADH + alpha-L-Arabinose in the cytosol. L-Arabitol:NAD+ 1-oxidoreductase (EC 1.1.1.21), encoded by CP102254_1_1164 or CP102254_1_1535 or CP102254_1_1631 or CP102254_1_1654 or CP102254_1_1861 or CP102254_1_2039 or CP102254_1_2567 or CP102254_1_3108 or CP102254_1_3320 or CP102254_1_658 or CP102254_1_817.
- NADP + L-Lyxitol <=> H+ + NADPH + alpha-L-Arabinose in the cytosol. L-Arabitol:NADP+ 1-oxidoreductase (EC 1.1.1.21), encoded by CP102254_1_1164 or CP102254_1_1535 or CP102254_1_1631 or CP102254_1_1654 or CP102254_1_1861 or CP102254_1_2039 or CP102254_1_2567 or CP102254_1_3108 or CP102254_1_3320 or CP102254_1_658 or CP102254_1_817.
- NADP + (2S)-propane-1,2-diol <=> H+ + NADPH + L-Lactaldehyde in the cytosol. Propane-1,2-diol:NAD+ 1-oxidoreductase (EC 1.1.1.21), encoded by CP102254_1_1164 or CP102254_1_1535 or CP102254_1_1631 or CP102254_1_1654 or CP102254_1_1861 or CP102254_1_2039 or CP102254_1_2567 or CP102254_1_3108 or CP102254_1_3320 or CP102254_1_658 or CP102254_1_817.
- NADP + (R)-1,2-Propanediol <=> H+ + NADPH + D-Lactaldehyde in the cytosol. Propane-1,2-diol:NAD+ 1-oxidoreductase (EC 1.1.1.21), encoded by CP102254_1_1164 or CP102254_1_1535 or CP102254_1_1631 or CP102254_1_1654 or CP102254_1_1861 or CP102254_1_2039 or CP102254_1_2567 or CP102254_1_3108 or CP102254_1_3320 or CP102254_1_658 or CP102254_1_817.

Genes: CP102254_1_1132, CP102254_1_1428, CP102254_1_157, CP102254_1_2077, CP102254_1_2366, CP102254_1_2567, CP102254_1_3108, CP102254_1_777, CP102254_1_817, CP102254_1_1164, CP102254_1_1535, CP102254_1_1631, CP102254_1_1654, CP102254_1_1861, CP102254_1_2039, CP102254_1_3320, CP102254_1_369, CP102254_1_658